M_tuberculosis_iNJ661m (ankueken/network_reduction_by_balanced_complexes): Peptidoglycan Metabolism
Organism: an organism or community that the file does not name
16 reactions.
The model file names no subsystems; reactions are grouped by the subsystem or pathway that their identifiers have in BiGG, VMH, KEGG or MetaCyc, so a group may be only a fragment of its pathway.

1. UAAGLS1, EC 6.3.2.7
   ATP C10H12N5O13P3 + L-Lysine + UDP-N-acetylmuramoyl-L-alanyl-D-glutamate → ADP C10H12N5O10P2 + H+ + Phosphate + UDP-N-acetylmuramoyl-L-alanyl-D-glutamyl-L-lysine  (cytosol)

2. UDP N acetylmuramoyl L alanyl D glutamyl L lysyl D alanyl D alanine synthetase alpha glutamate (UGLDDS1), EC 6.3.2.10
   D-Alanyl-D-alanine + ATP C10H12N5O13P3 + UDP-N-acetylmuramoyl-L-alanyl-D-glutamyl-L-lysine → ADP C10H12N5O10P2 + Phosphate + UDP-N-acetylmuramoyl-L-alanyl-D-glutamyl-L-lysyl-D-alanyl-D-alanine  (cytosol)

3. Phospho N acetylmuramoyl pentapeptide transferase alpha glutamate (PAPPT1), EC 2.7.8.13
   UDP-N-acetylmuramoyl-L-alanyl-D-glutamyl-L-lysyl-D-alanyl-D-alanine + Undecaprenyl phosphate → Undecaprenyl-diphospho-N-acetylmuramoyl-L-alanyl-D-glutamyl-L-lysyl-D-alanyl-D-alanine + UMP C9H11N2O9P  (cytosol)

4. UDP N acetylglucosamine N acetylmuramyl pentapeptide pyrophosphoryl undecaprenol N acetylglucosamine transferase (UAGPT1), EC 2.4.1.227
   Undecaprenyl-diphospho-N-acetylmuramoyl-L-alanyl-D-glutamyl-L-lysyl-D-alanyl-D-alanine + UDP-N-acetyl-D-glucosamine → H+ + Undecaprenyl-diphospho-N-acetylmuramoyl-(N-acetylglucosamine)-L-alanyl-D-glutamyl-L-lysyl-D-alanyl-D-alanine + UDP C9H11N2O12P2  (cytosol)

5. PPTGS TB1 (PPTGS_TB1)
   Undecaprenyl-diphospho-N-acetylmuramoyl-(N-acetylglucosamine)-L-alanyl-D-glutamyl-L-lysyl-D-alanyl-D-alanine → H+ + Peptidoglycan subunit (for Mycobacterium tuberculosis) + Undecaprenyl diphosphate  (cytosol)

6. UDP-N-acetylmuramoyl-L-alanyl-D-glutamyl-L-lysine synthetase (gamma-glutamate) (UAAGLS2), EC 6.3.2.7
   ATP C10H12N5O13P3 + L-Lysine + UDP-N-acetylmuramoyl-L-alanyl-D-glutamate → ADP C10H12N5O10P2 + H+ + Phosphate + UDP-N-acetylmuramoyl-L-alanyl-gamma-D-glutamyl-L-lysine  (cytosol)

7. UDP-N-acetylmuramoyl-L-alanyl-D-glutamyl-L-lysyl-D-alanyl-D-alanine synthetase (gamma-glutamate) (UGLDDS2), EC 6.3.2.10
   D-Alanyl-D-alanine + ATP C10H12N5O13P3 + UDP-N-acetylmuramoyl-L-alanyl-gamma-D-glutamyl-L-lysine → ADP C10H12N5O10P2 + Phosphate + UDP-N-acetylmuramoyl-L-alanyl-gamma-D-glutamyl-L-lysyl-D-alanyl-D-alanine  (cytosol)

8. Phospho-N-acetylmuramoyl-pentapeptide-transferase (gamma-glutamate) (PAPPT2), EC 2.7.8.13
   UDP-N-acetylmuramoyl-L-alanyl-gamma-D-glutamyl-L-lysyl-D-alanyl-D-alanine + Undecaprenyl phosphate → Undecaprenyl-diphospho-N-acetylmuramoyl-L-alanyl-gamma-D-glutamyl-L-lysyl-D-alanyl-D-alanine + UMP C9H11N2O9P  (cytosol)

9. UDP-N-acetylglucosamine-N-acetylmuramyl-(pentapeptide)pyrophosphoryl-undecaprenol N-acetylglucosamine transferase (UAGPT2), EC 2.4.1.227
   Undecaprenyl-diphospho-N-acetylmuramoyl-L-alanyl-gamma-D-glutamyl-L-lysyl-D-alanyl-D-alanine + UDP-N-acetyl-D-glucosamine → H+ + Undecaprenyl-diphospho-N-acetylmuramoyl-(N-acetylglucosamine)-L-alanyl-gamma-D-glutamyl-L-lysyl-D-alanyl-D-alanine + UDP C9H11N2O12P2  (cytosol)

10. PPTGS TB2 (PPTGS_TB2)
   Undecaprenyl-diphospho-N-acetylmuramoyl-(N-acetylglucosamine)-L-alanyl-gamma-D-glutamyl-L-lysyl-D-alanyl-D-alanine → H+ + Peptidoglycan subunit (for Mycobacterium tuberculosis) + Undecaprenyl diphosphate  (cytosol)

11. UGMAS
   L-Alanine + ATP C10H12N5O13P3 + UDP-N-glycolylmuramate → ADP C10H12N5O10P2 + H+ + Phosphate + UDP-N-glycolylmuramoyl-L-alanine  (cytosol)

12. UGMAGS
   ATP C10H12N5O13P3 + D-Glutamate + UDP-N-glycolylmuramoyl-L-alanine → ADP C10H12N5O10P2 + H+ + Phosphate + UDP-N-glycolylmuramoyl-L-alanyl-D-glutamate  (cytosol)

13. UGAGDS
   26dap_M + ATP C10H12N5O13P3 + UDP-N-glycolylmuramoyl-L-alanyl-D-glutamate → ADP C10H12N5O10P2 + H+ + Phosphate + UDP-N-glycolylmuramoyl-L-alanyl-D-gamma-glutamyl-meso-2,6-diaminopimelate  (cytosol)

14. UGMDDS2
   D-Alanyl-D-alanine + ATP C10H12N5O13P3 + UDP-N-glycolylmuramoyl-L-alanyl-D-gamma-glutamyl-meso-2,6-diaminopimelate → ADP C10H12N5O10P2 + H+ + Phosphate + UDP-N-glycolylmuramoyl-L-alanyl-D-glutamyl-meso-2,6-diaminopimeloyl-D-alanyl-D-alanine  (cytosol)

15. PGPPT3
   Undecaprenyl phosphate + UDP-N-glycolylmuramoyl-L-alanyl-D-glutamyl-meso-2,6-diaminopimeloyl-D-alanyl-D-alanine → Undecaprenyl-diphospho-N-glycolylmuramoyl-L-alanyl-D-glutamyl-meso-2,6-diaminopimeloyl-D-alanyl-D-alanine + UMP C9H11N2O9P  (cytosol)

16. UGGPT3
   UDP-N-acetyl-D-glucosamine + Undecaprenyl-diphospho-N-glycolylmuramoyl-L-alanyl-D-glutamyl-meso-2,6-diaminopimeloyl-D-alanyl-D-alanine → H+ + UDP C9H11N2O12P2 + Undecaprenyl-diphospho-N-glycolylmuramoyl-(N-acetylglucosamine)-L-ala-D-glu-meso-2,6-diaminopimeloyl-D-ala-D-ala  (cytosol)